GFM_TBepimetabat3256_SEED_model (celawson87/reverseEcology): Pantothenate and CoA biosynthesis
Organism: an organism or community that the file does not name
8 reactions and 6 genes.
The model file names no subsystems; reactions are grouped by the subsystem or pathway that their identifiers have in BiGG, VMH, KEGG or MetaCyc, so a group may be only a fragment of its pathway.

1. 2,3-Dihydroxy-3-methylbutanoate hydro-lyase (rxn00898_c0), EC 4.2.1.9
   2,3-Dihydroxy-isovalerate → 3-Methyl-2-oxobutanoate + H2O  (cytosol_0)
   Genes: kb|g.236059.CDS.44

2. 5,10-Methylenetetrahydrofolate:3-methyl-2-oxobutanoate (rxn00912_c0), EC 2.1.2.11
   3-Methyl-2-oxobutanoate + H2O + 5-10-Methylenetetrahydrofolate ⇌ 2-Dehydropantoate + Tetrahydrofolate  (cytosol_0)
   Genes: kb|g.236059.CDS.916

3. ATP:pantothenate 4'-phosphotransferase (rxn12510_c0), EC 2.7.1.33
   ATP + PAN ⇌ 4-phosphopantothenate + ADP  (cytosol_0)
   Genes: kb|g.236059.CDS.987

4. phosphopantothenate-cysteine ligase (rxn09177_c0), EC 6.3.2.5
   L-Cysteine + 4-phosphopantothenate + CTP → PPi + (R)-4'-Phosphopantothenoyl-L-cysteine + CMP  (cytosol_0)
   Genes: kb|g.236059.CDS.689

5. N-[(R)-4'-Phosphopantothenoyl]-L-cysteine carboxy-lyase (rxn02341_c0), EC 4.1.1.36
   H+ + (R)-4'-Phosphopantothenoyl-L-cysteine → CO2 + Phosphopantetheine  (cytosol_0)
   Genes: kb|g.236059.CDS.689 and kb|g.236059.CDS.689

6. ATP:pantetheine-4'-phosphate adenylyltransferase (rxn02175_c0), EC 2.7.7.3
   ATP + Phosphopantetheine ⇌ Dephospho-CoA + PPi  (cytosol_0)
   Genes: kb|g.236059.CDS.165

7. ATP:dephospho-CoA 3'-phosphotransferase (rxn00100_c0), EC 2.7.1.24
   Dephospho-CoA + ATP → CoA + ADP  (cytosol_0)
   Genes: kb|g.236059.CDS.618

8. (R)-4'-Phosphopantothenate:L-cysteine ligase (rxn12512_c0), EC 6.3.2.5
   ATP + L-Cysteine + 4-phosphopantothenate → AMP + PPi + (R)-4'-Phosphopantothenoyl-L-cysteine  (cytosol_0)
   Genes: kb|g.236059.CDS.689